Organism: Homo sapiens

Pathways:
De Novo Triacylglycerol Biosynthesis TG(20:0/20:4(5Z,8Z,11Z,14Z)/20:2(11Z,14Z)) (SMP33850); De Novo Triacylglycerol Biosynthesis TG(20:0/20:4(5Z,8Z,11Z,14Z)/20:3(5Z,8Z,11Z)) (SMP19257); De Novo Triacylglycerol Biosynthesis TG(20:0/20:4(5Z,8Z,11Z,14Z)/20:3(8Z,11Z,14Z)) (SMP33851); De Novo Triacylglycerol Biosynthesis TG(20:0/20:4(5Z,8Z,11Z,14Z)/20:4(5Z,8Z,11Z,14Z)) (SMP15964); De Novo Triacylglycerol Biosynthesis TG(20:0/20:4(5Z,8Z,11Z,14Z)/20:4(8Z,11Z,14Z,17Z)) (SMP19267); De Novo Triacylglycerol Biosynthesis TG(20:0/20:4(5Z,8Z,11Z,14Z)/20:5(5Z,8Z,11Z,14Z,17Z)) (SMP19268); De Novo Triacylglycerol Biosynthesis TG(20:0/20:4(5Z,8Z,11Z,14Z)/22:0) (SMP19250); De Novo Triacylglycerol Biosynthesis TG(20:0/20:4(5Z,8Z,11Z,14Z)/22:1(13Z)) (SMP19258); De Novo Triacylglycerol Biosynthesis TG(20:0/20:4(5Z,8Z,11Z,14Z)/22:2(13Z,16Z)) (SMP19262); De Novo Triacylglycerol Biosynthesis TG(20:0/20:4(5Z,8Z,11Z,14Z)/22:4(7Z,10Z,13Z,16Z)) (SMP19263); De Novo Triacylglycerol Biosynthesis TG(20:0/20:4(5Z,8Z,11Z,14Z)/22:5(4Z,7Z,10Z,13Z,16Z)) (SMP19264); De Novo Triacylglycerol Biosynthesis TG(20:0/20:4(5Z,8Z,11Z,14Z)/22:5(7Z,10Z,13Z,16Z,19Z)) (SMP19269); De Novo Triacylglycerol Biosynthesis TG(20:0/20:4(5Z,8Z,11Z,14Z)/22:6(4Z,7Z,10Z,13Z,16Z,19Z)) (SMP19270); De Novo Triacylglycerol Biosynthesis TG(20:0/20:4(5Z,8Z,11Z,14Z)/24:0) (SMP19251); De Novo Triacylglycerol Biosynthesis TG(20:0/20:4(5Z,8Z,11Z,14Z)/24:1(15Z)) (SMP19259); De Novo Triacylglycerol Biosynthesis TG(20:0/20:4(8Z,11Z,14Z,17Z)/14:1(9Z)) (SMP19389); De Novo Triacylglycerol Biosynthesis TG(20:0/20:4(8Z,11Z,14Z,17Z)/16:1(9Z)) (SMP19390); De Novo Triacylglycerol Biosynthesis TG(20:0/20:4(8Z,11Z,14Z,17Z)/18:1(11Z)) (SMP19391); De Novo Triacylglycerol Biosynthesis TG(20:0/20:4(8Z,11Z,14Z,17Z)/18:1(9Z)) (SMP19392); De Novo Triacylglycerol Biosynthesis TG(20:0/20:4(8Z,11Z,14Z,17Z)/18:2(9Z,12Z)) (SMP19397); De Novo Triacylglycerol Biosynthesis TG(20:0/20:4(8Z,11Z,14Z,17Z)/18:3(6Z,9Z,12Z)) (SMP19398); De Novo Triacylglycerol Biosynthesis TG(20:0/20:4(8Z,11Z,14Z,17Z)/18:3(9Z,12Z,15Z)) (SMP19403); De Novo Triacylglycerol Biosynthesis TG(20:0/20:4(8Z,11Z,14Z,17Z)/18:4(6Z,9Z,12Z,15Z)) (SMP19404); De Novo Triacylglycerol Biosynthesis TG(20:0/20:4(8Z,11Z,14Z,17Z)/20:0) (SMP19386); De Novo Triacylglycerol Biosynthesis TG(20:0/20:4(8Z,11Z,14Z,17Z)/20:1(11Z)) (SMP19393); De Novo Triacylglycerol Biosynthesis TG(20:0/20:4(8Z,11Z,14Z,17Z)/20:2(11Z,14Z)) (SMP33852); De Novo Triacylglycerol Biosynthesis TG(20:0/20:4(8Z,11Z,14Z,17Z)/20:3(5Z,8Z,11Z)) (SMP19394); De Novo Triacylglycerol Biosynthesis TG(20:0/20:4(8Z,11Z,14Z,17Z)/20:3(8Z,11Z,14Z)) (SMP33853); De Novo Triacylglycerol Biosynthesis TG(20:0/20:4(8Z,11Z,14Z,17Z)/20:4(5Z,8Z,11Z,14Z)) (SMP19399); De Novo Triacylglycerol Biosynthesis TG(20:0/20:4(8Z,11Z,14Z,17Z)/20:4(8Z,11Z,14Z,17Z)) (SMP19405); De Novo Triacylglycerol Biosynthesis TG(20:0/20:4(8Z,11Z,14Z,17Z)/20:5(5Z,8Z,11Z,14Z,17Z)) (SMP19406); De Novo Triacylglycerol Biosynthesis TG(20:0/20:4(8Z,11Z,14Z,17Z)/22:0) (SMP19387); De Novo Triacylglycerol Biosynthesis TG(20:0/20:4(8Z,11Z,14Z,17Z)/22:1(13Z)) (SMP19395); De Novo Triacylglycerol Biosynthesis TG(20:0/20:4(8Z,11Z,14Z,17Z)/22:2(13Z,16Z)) (SMP19400); De Novo Triacylglycerol Biosynthesis TG(20:0/20:4(8Z,11Z,14Z,17Z)/22:4(7Z,10Z,13Z,16Z)) (SMP19401); De Novo Triacylglycerol Biosynthesis TG(20:0/20:4(8Z,11Z,14Z,17Z)/22:5(4Z,7Z,10Z,13Z,16Z)) (SMP19402); De Novo Triacylglycerol Biosynthesis TG(20:0/20:4(8Z,11Z,14Z,17Z)/22:5(7Z,10Z,13Z,16Z,19Z)) (SMP19407); De Novo Triacylglycerol Biosynthesis TG(20:0/20:4(8Z,11Z,14Z,17Z)/22:6(4Z,7Z,10Z,13Z,16Z,19Z)) (SMP19408); De Novo Triacylglycerol Biosynthesis TG(20:0/20:4(8Z,11Z,14Z,17Z)/24:0) (SMP19388); De Novo Triacylglycerol Biosynthesis TG(20:0/20:4(8Z,11Z,14Z,17Z)/24:1(15Z)) (SMP19396); De Novo Triacylglycerol Biosynthesis TG(20:0/20:5(5Z,8Z,11Z,14Z,17Z)/14:1(9Z)) (SMP19412); De Novo Triacylglycerol Biosynthesis TG(20:0/20:5(5Z,8Z,11Z,14Z,17Z)/16:1(9Z)) (SMP19413); De Novo Triacylglycerol Biosynthesis TG(20:0/20:5(5Z,8Z,11Z,14Z,17Z)/18:1(11Z)) (SMP19414); De Novo Triacylglycerol Biosynthesis TG(20:0/20:5(5Z,8Z,11Z,14Z,17Z)/18:1(9Z)) (SMP19415); De Novo Triacylglycerol Biosynthesis TG(20:0/20:5(5Z,8Z,11Z,14Z,17Z)/18:2(9Z,12Z)) (SMP19420); De Novo Triacylglycerol Biosynthesis TG(20:0/20:5(5Z,8Z,11Z,14Z,17Z)/18:3(6Z,9Z,12Z)) (SMP19421); De Novo Triacylglycerol Biosynthesis TG(20:0/20:5(5Z,8Z,11Z,14Z,17Z)/18:3(9Z,12Z,15Z)) (SMP19426); De Novo Triacylglycerol Biosynthesis TG(20:0/20:5(5Z,8Z,11Z,14Z,17Z)/18:4(6Z,9Z,12Z,15Z)) (SMP19427); De Novo Triacylglycerol Biosynthesis TG(20:0/20:5(5Z,8Z,11Z,14Z,17Z)/20:0) (SMP19409); De Novo Triacylglycerol Biosynthesis TG(20:0/20:5(5Z,8Z,11Z,14Z,17Z)/20:1(11Z)) (SMP19416); De Novo Triacylglycerol Biosynthesis TG(20:0/20:5(5Z,8Z,11Z,14Z,17Z)/20:2(11Z,14Z)) (SMP33854); De Novo Triacylglycerol Biosynthesis TG(20:0/20:5(5Z,8Z,11Z,14Z,17Z)/20:3(5Z,8Z,11Z)) (SMP19417); De Novo Triacylglycerol Biosynthesis TG(20:0/20:5(5Z,8Z,11Z,14Z,17Z)/20:3(8Z,11Z,14Z)) (SMP33855); De Novo Triacylglycerol Biosynthesis TG(20:0/20:5(5Z,8Z,11Z,14Z,17Z)/20:4(5Z,8Z,11Z,14Z)) (SMP19422); De Novo Triacylglycerol Biosynthesis TG(20:0/20:5(5Z,8Z,11Z,14Z,17Z)/20:4(8Z,11Z,14Z,17Z)) (SMP19428); De Novo Triacylglycerol Biosynthesis TG(20:0/20:5(5Z,8Z,11Z,14Z,17Z)/20:5(5Z,8Z,11Z,14Z,17Z)) (SMP19429); De Novo Triacylglycerol Biosynthesis TG(20:0/20:5(5Z,8Z,11Z,14Z,17Z)/22:0) (SMP19410); De Novo Triacylglycerol Biosynthesis TG(20:0/20:5(5Z,8Z,11Z,14Z,17Z)/22:1(13Z)) (SMP19418); De Novo Triacylglycerol Biosynthesis TG(20:0/20:5(5Z,8Z,11Z,14Z,17Z)/22:2(13Z,16Z)) (SMP19423); De Novo Triacylglycerol Biosynthesis TG(20:0/20:5(5Z,8Z,11Z,14Z,17Z)/22:4(7Z,10Z,13Z,16Z)) (SMP19424); De Novo Triacylglycerol Biosynthesis TG(20:0/20:5(5Z,8Z,11Z,14Z,17Z)/22:5(4Z,7Z,10Z,13Z,16Z)) (SMP19425); De Novo Triacylglycerol Biosynthesis TG(20:0/20:5(5Z,8Z,11Z,14Z,17Z)/22:5(7Z,10Z,13Z,16Z,19Z)) (SMP19430); De Novo Triacylglycerol Biosynthesis TG(20:0/20:5(5Z,8Z,11Z,14Z,17Z)/22:6(4Z,7Z,10Z,13Z,16Z,19Z)) (SMP19431); De Novo Triacylglycerol Biosynthesis TG(20:0/20:5(5Z,8Z,11Z,14Z,17Z)/24:0) (SMP19411); De Novo Triacylglycerol Biosynthesis TG(20:0/20:5(5Z,8Z,11Z,14Z,17Z)/24:1(15Z)) (SMP19419); De Novo Triacylglycerol Biosynthesis TG(20:0/21:0/10:0) (SMP26367); De Novo Triacylglycerol Biosynthesis TG(20:0/21:0/12:0) (SMP26402); De Novo Triacylglycerol Biosynthesis TG(20:0/21:0/13:0) (SMP26315); De Novo Triacylglycerol Biosynthesis TG(20:0/21:0/14:0) (SMP26352); De Novo Triacylglycerol Biosynthesis TG(20:0/21:0/15:0) (SMP26380); De Novo Triacylglycerol Biosynthesis TG(20:0/21:0/16:0) (SMP26406); De Novo Triacylglycerol Biosynthesis TG(20:0/21:0/17:0) (SMP26301); De Novo Triacylglycerol Biosynthesis TG(20:0/21:0/18:0) (SMP26305); De Novo Triacylglycerol Biosynthesis TG(20:0/21:0/19:0) (SMP26408); De Novo Triacylglycerol Biosynthesis TG(20:0/21:0/21:0) (SMP26407); De Novo Triacylglycerol Biosynthesis TG(20:0/21:0/22:0) (SMP26361); De Novo Triacylglycerol Biosynthesis TG(20:0/21:0/8:0) (SMP26304); De Novo Triacylglycerol Biosynthesis TG(20:0/21:0/a-13:0) (SMP33856); De Novo Triacylglycerol Biosynthesis TG(20:0/21:0/a-15:0) (SMP33857); De Novo Triacylglycerol Biosynthesis TG(20:0/21:0/a-17:0) (SMP33858); De Novo Triacylglycerol Biosynthesis TG(20:0/21:0/a-21:0) (SMP33859); De Novo Triacylglycerol Biosynthesis TG(20:0/21:0/a-25:0) (SMP33860); De Novo Triacylglycerol Biosynthesis TG(20:0/21:0/i-12:0) (SMP33861); De Novo Triacylglycerol Biosynthesis TG(20:0/21:0/i-13:0) (SMP33862); De Novo Triacylglycerol Biosynthesis TG(20:0/21:0/i-14:0) (SMP33863); De Novo Triacylglycerol Biosynthesis TG(20:0/21:0/i-15:0) (SMP33864); De Novo Triacylglycerol Biosynthesis TG(20:0/21:0/i-16:0) (SMP33865); De Novo Triacylglycerol Biosynthesis TG(20:0/21:0/i-17:0) (SMP33866); De Novo Triacylglycerol Biosynthesis TG(20:0/21:0/i-18:0) (SMP33867); De Novo Triacylglycerol Biosynthesis TG(20:0/21:0/i-19:0) (SMP33868); De Novo Triacylglycerol Biosynthesis TG(20:0/21:0/i-20:0) (SMP33869); De Novo Triacylglycerol Biosynthesis TG(20:0/21:0/i-21:0) (SMP33870); De Novo Triacylglycerol Biosynthesis TG(20:0/21:0/i-22:0) (SMP33871); De Novo Triacylglycerol Biosynthesis TG(20:0/21:0/i-24:0) (SMP33872); De Novo Triacylglycerol Biosynthesis TG(20:0/22:0/10:0) (SMP26374); De Novo Triacylglycerol Biosynthesis TG(20:0/22:0/12:0) (SMP26338); De Novo Triacylglycerol Biosynthesis TG(20:0/22:0/13:0) (SMP26339); De Novo Triacylglycerol Biosynthesis TG(20:0/22:0/14:0) (SMP26372); De Novo Triacylglycerol Biosynthesis TG(20:0/22:0/14:1(9Z)) (SMP18978); De Novo Triacylglycerol Biosynthesis TG(20:0/22:0/15:0) (SMP26371); De Novo Triacylglycerol Biosynthesis TG(20:0/22:0/16:0) (SMP26366); De Novo Triacylglycerol Biosynthesis TG(20:0/22:0/16:1(9Z)) (SMP18979); De Novo Triacylglycerol Biosynthesis TG(20:0/22:0/17:0) (SMP26348); De Novo Triacylglycerol Biosynthesis TG(20:0/22:0/18:0) (SMP26417); De Novo Triacylglycerol Biosynthesis TG(20:0/22:0/18:1(11Z)) (SMP18980); De Novo Triacylglycerol Biosynthesis TG(20:0/22:0/18:1(9Z)) (SMP18981); De Novo Triacylglycerol Biosynthesis TG(20:0/22:0/18:2(9Z,12Z)) (SMP18986); De Novo Triacylglycerol Biosynthesis TG(20:0/22:0/18:3(6Z,9Z,12Z)) (SMP18987); De Novo Triacylglycerol Biosynthesis TG(20:0/22:0/18:3(9Z,12Z,15Z)) (SMP18992); De Novo Triacylglycerol Biosynthesis TG(20:0/22:0/18:4(6Z,9Z,12Z,15Z)) (SMP18993); De Novo Triacylglycerol Biosynthesis TG(20:0/22:0/19:0) (SMP26306); De Novo Triacylglycerol Biosynthesis TG(20:0/22:0/20:0) (SMP18975); De Novo Triacylglycerol Biosynthesis TG(20:0/22:0/20:1(11Z)) (SMP18982); De Novo Triacylglycerol Biosynthesis TG(20:0/22:0/20:2(11Z,14Z)) (SMP33873); De Novo Triacylglycerol Biosynthesis TG(20:0/22:0/20:3(5Z,8Z,11Z)) (SMP18983); De Novo Triacylglycerol Biosynthesis TG(20:0/22:0/20:3(8Z,11Z,14Z)) (SMP33874); De Novo Triacylglycerol Biosynthesis TG(20:0/22:0/20:4(5Z,8Z,11Z,14Z)) (SMP18988); De Novo Triacylglycerol Biosynthesis TG(20:0/22:0/20:4(8Z,11Z,14Z,17Z)) (SMP18994); De Novo Triacylglycerol Biosynthesis TG(20:0/22:0/20:5(5Z,8Z,11Z,14Z,17Z)) (SMP18995); De Novo Triacylglycerol Biosynthesis TG(20:0/22:0/21:0) (SMP26364); De Novo Triacylglycerol Biosynthesis TG(20:0/22:0/22:0) (SMP18976); De Novo Triacylglycerol Biosynthesis TG(20:0/22:0/22:1(13Z)) (SMP18984); De Novo Triacylglycerol Biosynthesis TG(20:0/22:0/22:2(13Z,16Z)) (SMP18989); De Novo Triacylglycerol Biosynthesis TG(20:0/22:0/22:4(7Z,10Z,13Z,16Z)) (SMP18990); De Novo Triacylglycerol Biosynthesis TG(20:0/22:0/22:5(4Z,7Z,10Z,13Z,16Z)) (SMP18991); De Novo Triacylglycerol Biosynthesis TG(20:0/22:0/22:5(7Z,10Z,13Z,16Z,19Z)) (SMP18996); De Novo Triacylglycerol Biosynthesis TG(20:0/22:0/22:6(4Z,7Z,10Z,13Z,16Z,19Z)) (SMP18997); De Novo Triacylglycerol Biosynthesis TG(20:0/22:0/24:0) (SMP18977); De Novo Triacylglycerol Biosynthesis TG(20:0/22:0/24:1(15Z)) (SMP18985); De Novo Triacylglycerol Biosynthesis TG(20:0/22:0/8:0) (SMP26358); De Novo Triacylglycerol Biosynthesis TG(20:0/22:0/a-13:0) (SMP33875); De Novo Triacylglycerol Biosynthesis TG(20:0/22:0/a-15:0) (SMP33876); De Novo Triacylglycerol Biosynthesis TG(20:0/22:0/a-17:0) (SMP33877); De Novo Triacylglycerol Biosynthesis TG(20:0/22:0/a-21:0) (SMP33878); De Novo Triacylglycerol Biosynthesis TG(20:0/22:0/a-25:0) (SMP33879); De Novo Triacylglycerol Biosynthesis TG(20:0/22:0/i-12:0) (SMP33880); De Novo Triacylglycerol Biosynthesis TG(20:0/22:0/i-13:0) (SMP33881); De Novo Triacylglycerol Biosynthesis TG(20:0/22:0/i-14:0) (SMP33882); De Novo Triacylglycerol Biosynthesis TG(20:0/22:0/i-15:0) (SMP33883); De Novo Triacylglycerol Biosynthesis TG(20:0/22:0/i-16:0) (SMP33884); De Novo Triacylglycerol Biosynthesis TG(20:0/22:0/i-17:0) (SMP33885); De Novo Triacylglycerol Biosynthesis TG(20:0/22:0/i-18:0) (SMP33886); De Novo Triacylglycerol Biosynthesis TG(20:0/22:0/i-19:0) (SMP33887); De Novo Triacylglycerol Biosynthesis TG(20:0/22:0/i-20:0) (SMP33888); De Novo Triacylglycerol Biosynthesis TG(20:0/22:0/i-21:0) (SMP33889); De Novo Triacylglycerol Biosynthesis TG(20:0/22:0/i-22:0) (SMP33890); De Novo Triacylglycerol Biosynthesis TG(20:0/22:0/i-24:0) (SMP33891); De Novo Triacylglycerol Biosynthesis TG(20:0/22:1(13Z)/14:1(9Z)) (SMP19160); De Novo Triacylglycerol Biosynthesis TG(20:0/22:1(13Z)/16:1(9Z)) (SMP19161); De Novo Triacylglycerol Biosynthesis TG(20:0/22:1(13Z)/18:1(11Z)) (SMP19162); De Novo Triacylglycerol Biosynthesis TG(20:0/22:1(13Z)/18:1(9Z)) (SMP19163); De Novo Triacylglycerol Biosynthesis TG(20:0/22:1(13Z)/18:2(9Z,12Z)) (SMP19168); De Novo Triacylglycerol Biosynthesis TG(20:0/22:1(13Z)/18:3(6Z,9Z,12Z)) (SMP19169); De Novo Triacylglycerol Biosynthesis TG(20:0/22:1(13Z)/18:3(9Z,12Z,15Z)) (SMP19174); De Novo Triacylglycerol Biosynthesis TG(20:0/22:1(13Z)/18:4(6Z,9Z,12Z,15Z)) (SMP19175); De Novo Triacylglycerol Biosynthesis TG(20:0/22:1(13Z)/20:0) (SMP19157); De Novo Triacylglycerol Biosynthesis TG(20:0/22:1(13Z)/20:1(11Z)) (SMP19164); De Novo Triacylglycerol Biosynthesis TG(20:0/22:1(13Z)/20:2(11Z,14Z)) (SMP33892); De Novo Triacylglycerol Biosynthesis TG(20:0/22:1(13Z)/20:3(5Z,8Z,11Z)) (SMP19165); De Novo Triacylglycerol Biosynthesis TG(20:0/22:1(13Z)/20:3(8Z,11Z,14Z)) (SMP33893); De Novo Triacylglycerol Biosynthesis TG(20:0/22:1(13Z)/20:4(5Z,8Z,11Z,14Z)) (SMP19170); De Novo Triacylglycerol Biosynthesis TG(20:0/22:1(13Z)/20:4(8Z,11Z,14Z,17Z)) (SMP19176); De Novo Triacylglycerol Biosynthesis TG(20:0/22:1(13Z)/20:5(5Z,8Z,11Z,14Z,17Z)) (SMP19177); De Novo Triacylglycerol Biosynthesis TG(20:0/22:1(13Z)/22:0) (SMP19158); De Novo Triacylglycerol Biosynthesis TG(20:0/22:1(13Z)/22:1(13Z)) (SMP19166); De Novo Triacylglycerol Biosynthesis TG(20:0/22:1(13Z)/22:2(13Z,16Z)) (SMP19171); De Novo Triacylglycerol Biosynthesis TG(20:0/22:1(13Z)/22:4(7Z,10Z,13Z,16Z)) (SMP19172); De Novo Triacylglycerol Biosynthesis TG(20:0/22:1(13Z)/22:5(4Z,7Z,10Z,13Z,16Z)) (SMP19173); De Novo Triacylglycerol Biosynthesis TG(20:0/22:1(13Z)/22:5(7Z,10Z,13Z,16Z,19Z)) (SMP19178); De Novo Triacylglycerol Biosynthesis TG(20:0/22:1(13Z)/22:6(4Z,7Z,10Z,13Z,16Z,19Z)) (SMP19179); De Novo Triacylglycerol Biosynthesis TG(20:0/22:1(13Z)/24:0) (SMP19159); De Novo Triacylglycerol Biosynthesis TG(20:0/22:1(13Z)/24:1(15Z)) (SMP19167); De Novo Triacylglycerol Biosynthesis TG(20:0/22:2(13Z,16Z)/14:1(9Z)) (SMP19274); De Novo Triacylglycerol Biosynthesis TG(20:0/22:2(13Z,16Z)/16:1(9Z)) (SMP19275); De Novo Triacylglycerol Biosynthesis TG(20:0/22:2(13Z,16Z)/18:1(11Z)) (SMP19276); De Novo Triacylglycerol Biosynthesis TG(20:0/22:2(13Z,16Z)/18:1(9Z)) (SMP19277); De Novo Triacylglycerol Biosynthesis TG(20:0/22:2(13Z,16Z)/18:2(9Z,12Z)) (SMP19282); De Novo Triacylglycerol Biosynthesis TG(20:0/22:2(13Z,16Z)/18:3(6Z,9Z,12Z)) (SMP19283); De Novo Triacylglycerol Biosynthesis TG(20:0/22:2(13Z,16Z)/18:3(9Z,12Z,15Z)) (SMP19288); De Novo Triacylglycerol Biosynthesis TG(20:0/22:2(13Z,16Z)/18:4(6Z,9Z,12Z,15Z)) (SMP19289); De Novo Triacylglycerol Biosynthesis TG(20:0/22:2(13Z,16Z)/20:0) (SMP19271); De Novo Triacylglycerol Biosynthesis TG(20:0/22:2(13Z,16Z)/20:1(11Z)) (SMP19278); De Novo Triacylglycerol Biosynthesis TG(20:0/22:2(13Z,16Z)/20:2(11Z,14Z)) (SMP33894); De Novo Triacylglycerol Biosynthesis TG(20:0/22:2(13Z,16Z)/20:3(5Z,8Z,11Z)) (SMP19279); De Novo Triacylglycerol Biosynthesis TG(20:0/22:2(13Z,16Z)/20:3(8Z,11Z,14Z)) (SMP33895); De Novo Triacylglycerol Biosynthesis TG(20:0/22:2(13Z,16Z)/20:4(5Z,8Z,11Z,14Z)) (SMP19284); De Novo Triacylglycerol Biosynthesis TG(20:0/22:2(13Z,16Z)/20:4(8Z,11Z,14Z,17Z)) (SMP19290); De Novo Triacylglycerol Biosynthesis TG(20:0/22:2(13Z,16Z)/20:5(5Z,8Z,11Z,14Z,17Z)) (SMP19291); De Novo Triacylglycerol Biosynthesis TG(20:0/22:2(13Z,16Z)/22:0) (SMP19272); De Novo Triacylglycerol Biosynthesis TG(20:0/22:2(13Z,16Z)/22:1(13Z)) (SMP19280); De Novo Triacylglycerol Biosynthesis TG(20:0/22:2(13Z,16Z)/22:2(13Z,16Z)) (SMP19285); De Novo Triacylglycerol Biosynthesis TG(20:0/22:2(13Z,16Z)/22:4(7Z,10Z,13Z,16Z)) (SMP19286); De Novo Triacylglycerol Biosynthesis TG(20:0/22:2(13Z,16Z)/22:5(4Z,7Z,10Z,13Z,16Z)) (SMP19287); De Novo Triacylglycerol Biosynthesis TG(20:0/22:2(13Z,16Z)/22:5(7Z,10Z,13Z,16Z,19Z)) (SMP19292); De Novo Triacylglycerol Biosynthesis TG(20:0/22:2(13Z,16Z)/22:6(4Z,7Z,10Z,13Z,16Z,19Z)) (SMP19293); De Novo Triacylglycerol Biosynthesis TG(20:0/22:2(13Z,16Z)/24:0) (SMP19273); De Novo Triacylglycerol Biosynthesis TG(20:0/22:2(13Z,16Z)/24:1(15Z)) (SMP19281); De Novo Triacylglycerol Biosynthesis TG(20:0/22:4(7Z,10Z,13Z,16Z)/14:1(9Z)) (SMP19297); De Novo Triacylglycerol Biosynthesis TG(20:0/22:4(7Z,10Z,13Z,16Z)/16:1(9Z)) (SMP19298); De Novo Triacylglycerol Biosynthesis TG(20:0/22:4(7Z,10Z,13Z,16Z)/18:1(11Z)) (SMP19299); De Novo Triacylglycerol Biosynthesis TG(20:0/22:4(7Z,10Z,13Z,16Z)/18:1(9Z)) (SMP19300); De Novo Triacylglycerol Biosynthesis TG(20:0/22:4(7Z,10Z,13Z,16Z)/18:2(9Z,12Z)) (SMP19305); De Novo Triacylglycerol Biosynthesis TG(20:0/22:4(7Z,10Z,13Z,16Z)/18:3(6Z,9Z,12Z)) (SMP19306); De Novo Triacylglycerol Biosynthesis TG(20:0/22:4(7Z,10Z,13Z,16Z)/18:3(9Z,12Z,15Z)) (SMP19311); De Novo Triacylglycerol Biosynthesis TG(20:0/22:4(7Z,10Z,13Z,16Z)/18:4(6Z,9Z,12Z,15Z)) (SMP19312); De Novo Triacylglycerol Biosynthesis TG(20:0/22:4(7Z,10Z,13Z,16Z)/20:0) (SMP19294); De Novo Triacylglycerol Biosynthesis TG(20:0/22:4(7Z,10Z,13Z,16Z)/20:1(11Z)) (SMP19301); De Novo Triacylglycerol Biosynthesis TG(20:0/22:4(7Z,10Z,13Z,16Z)/20:2(11Z,14Z)) (SMP33896); De Novo Triacylglycerol Biosynthesis TG(20:0/22:4(7Z,10Z,13Z,16Z)/20:3(5Z,8Z,11Z)) (SMP19302); De Novo Triacylglycerol Biosynthesis TG(20:0/22:4(7Z,10Z,13Z,16Z)/20:3(8Z,11Z,14Z)) (SMP33897); De Novo Triacylglycerol Biosynthesis TG(20:0/22:4(7Z,10Z,13Z,16Z)/20:4(5Z,8Z,11Z,14Z)) (SMP19307); De Novo Triacylglycerol Biosynthesis TG(20:0/22:4(7Z,10Z,13Z,16Z)/20:4(8Z,11Z,14Z,17Z)) (SMP19313); De Novo Triacylglycerol Biosynthesis TG(20:0/22:4(7Z,10Z,13Z,16Z)/20:5(5Z,8Z,11Z,14Z,17Z)) (SMP19314); De Novo Triacylglycerol Biosynthesis TG(20:0/22:4(7Z,10Z,13Z,16Z)/22:0) (SMP19295); De Novo Triacylglycerol Biosynthesis TG(20:0/22:4(7Z,10Z,13Z,16Z)/22:1(13Z)) (SMP19303); De Novo Triacylglycerol Biosynthesis TG(20:0/22:4(7Z,10Z,13Z,16Z)/22:2(13Z,16Z)) (SMP19308); De Novo Triacylglycerol Biosynthesis TG(20:0/22:4(7Z,10Z,13Z,16Z)/22:4(7Z,10Z,13Z,16Z)) (SMP19309); De Novo Triacylglycerol Biosynthesis TG(20:0/22:4(7Z,10Z,13Z,16Z)/22:5(4Z,7Z,10Z,13Z,16Z)) (SMP19310); De Novo Triacylglycerol Biosynthesis TG(20:0/22:4(7Z,10Z,13Z,16Z)/22:5(7Z,10Z,13Z,16Z,19Z)) (SMP19315); De Novo Triacylglycerol Biosynthesis TG(20:0/22:4(7Z,10Z,13Z,16Z)/22:6(4Z,7Z,10Z,13Z,16Z,19Z)) (SMP19316); De Novo Triacylglycerol Biosynthesis TG(20:0/22:4(7Z,10Z,13Z,16Z)/24:0) (SMP19296); De Novo Triacylglycerol Biosynthesis TG(20:0/22:4(7Z,10Z,13Z,16Z)/24:1(15Z)) (SMP19304); De Novo Triacylglycerol Biosynthesis TG(20:0/22:5(4Z,7Z,10Z,13Z,16Z)/14:1(9Z)) (SMP19320); De Novo Triacylglycerol Biosynthesis TG(20:0/22:5(4Z,7Z,10Z,13Z,16Z)/16:1(9Z)) (SMP19321); De Novo Triacylglycerol Biosynthesis TG(20:0/22:5(4Z,7Z,10Z,13Z,16Z)/18:1(11Z)) (SMP19322); De Novo Triacylglycerol Biosynthesis TG(20:0/22:5(4Z,7Z,10Z,13Z,16Z)/18:1(9Z)) (SMP19323); De Novo Triacylglycerol Biosynthesis TG(20:0/22:5(4Z,7Z,10Z,13Z,16Z)/18:2(9Z,12Z)) (SMP19328); De Novo Triacylglycerol Biosynthesis TG(20:0/22:5(4Z,7Z,10Z,13Z,16Z)/18:3(6Z,9Z,12Z)) (SMP19329); De Novo Triacylglycerol Biosynthesis TG(20:0/22:5(4Z,7Z,10Z,13Z,16Z)/18:3(9Z,12Z,15Z)) (SMP19334); De Novo Triacylglycerol Biosynthesis TG(20:0/22:5(4Z,7Z,10Z,13Z,16Z)/18:4(6Z,9Z,12Z,15Z)) (SMP19335); De Novo Triacylglycerol Biosynthesis TG(20:0/22:5(4Z,7Z,10Z,13Z,16Z)/20:0) (SMP19317); De Novo Triacylglycerol Biosynthesis TG(20:0/22:5(4Z,7Z,10Z,13Z,16Z)/20:1(11Z)) (SMP19324); De Novo Triacylglycerol Biosynthesis TG(20:0/22:5(4Z,7Z,10Z,13Z,16Z)/20:2(11Z,14Z)) (SMP33898); De Novo Triacylglycerol Biosynthesis TG(20:0/22:5(4Z,7Z,10Z,13Z,16Z)/20:3(5Z,8Z,11Z)) (SMP19325); De Novo Triacylglycerol Biosynthesis TG(20:0/22:5(4Z,7Z,10Z,13Z,16Z)/20:3(8Z,11Z,14Z)) (SMP33899); De Novo Triacylglycerol Biosynthesis TG(20:0/22:5(4Z,7Z,10Z,13Z,16Z)/20:4(5Z,8Z,11Z,14Z)) (SMP19330); De Novo Triacylglycerol Biosynthesis TG(20:0/22:5(4Z,7Z,10Z,13Z,16Z)/20:4(8Z,11Z,14Z,17Z)) (SMP19336); De Novo Triacylglycerol Biosynthesis TG(20:0/22:5(4Z,7Z,10Z,13Z,16Z)/20:5(5Z,8Z,11Z,14Z,17Z)) (SMP19337); De Novo Triacylglycerol Biosynthesis TG(20:0/22:5(4Z,7Z,10Z,13Z,16Z)/22:0) (SMP19318); De Novo Triacylglycerol Biosynthesis TG(20:0/22:5(4Z,7Z,10Z,13Z,16Z)/22:1(13Z)) (SMP19326)

Protein: Glycerol-3-phosphate acyltransferase 1, mitochondrial (gene GPAM, UniProt Q9HCL2, HMDBP00838, locus 10q25.2); also called GPAT-1 (part 112 of 163)